AA1 (Toepfer-Lab/C7-maize-syncom): Lysine metabolism
Organism: an organism or community that the file does not name
10 reactions and 8 genes.
The model file names no subsystems; reactions are grouped by the subsystem or pathway that their identifiers have in BiGG, VMH, KEGG or MetaCyc, so a group may be only a fragment of its pathway.

1. L-aminoadipate-semialdehyde dehydrogenase (NADH) (AASAD3), EC 1.2.1.31
   L 2 Aminoadipate 6 semialdehyde + H2O + NAD+ -> L 2 Aminoadipate + 2 H+ + NADH  (cytosol)
   Genes: WP_079221672.1

2. 2 aminoadipate transaminase (AATA), EC 2.6.1.39
   2 Oxoadipate + L-Glutamate <-> L 2 Aminoadipate + 2-Oxoglutarate  (cytosol)
   Genes: WP_079222255.1

3. 5-aminopentanoate:2-oxoglutarate aminotransferase (APTNAT), EC 2.6.1.48
   5-Aminopentanoate + 2-Oxoglutarate <-> L-Glutamate + 5-Oxopentanoate  (cytosol)

4. Glutarate-semialdehyde:NAD+ oxidoreductase (OXPTNDH), EC 1.2.1.20
   H2O + NAD+ + 5-Oxopentanoate <-> Glutarate + 2 H+ + NADH  (cytosol)
   Genes: WP_079220430.1

5. Glutaryl-CoA synthetase (GLCOAS), EC 6.2.1.6
   ATP + CoA + Glutarate -> ADP + Glutaryl-CoA mitochondria + Phosphate  (cytosol)
   Genes: WP_005410793.1

6. Glutaryl CoAdihydrolipoamide S succinyltransferase (GLCOASYNT), EC 2.3.1.61
   S-Glutaryldihydrolipoamide + CoA <-> Dihydrolipoamide + Glutaryl-CoA mitochondria  (cytosol)
   Genes: WP_079222426.1 or WP_079222427.1

7. Glutaryl-CoA dehydrogenase (citosol) (GLUTCOADHc), EC 1.3.8.6, 1.3.99.7
   FAD + H+ + Glutaryl-CoA mitochondria -> Crotonoyl-CoA + CO2 + FADH2  (cytosol)
   Genes: WP_079225467.1

8. D Amino acid dehydrogenase (DLYSAD)
   FAD + H2O + D-Lysine -> FADH2 + Ammonium + 6-Amino-2-oxohexanoate  (cytosol)
   Genes: WP_079220488.1

9. D Lysinepyruvate aminotransferase (DLYSPYRAT)
   D-Lysine + Pyruvate <-> 6-Amino-2-oxohexanoate + D-Alanine  (cytosol)

10. 2 Oxoadipatelipoamde 2 oxidoreductase decarboxylating and acceptor succinylating (OXOADLR), EC 1.2.4.2
   2 Oxoadipate + H+ + Lipoamide -> S-Glutaryldihydrolipoamide + CO2  (cytosol)
   Genes: WP_079222427.1